iHN637_Fructose (FrekMown/chemocobra): Reactions with no subsystem
Organism: an organism or community that the file does not name
1 reaction and 2 genes.

- Butanol + NADP+ -> Butanal + H+ + NADPH in the cytosol. Alcohol dehydrogenase (butanol) NADP depnedent (EC 1.1.1, 1.1.1.-, 1.1.1.1), encoded by CLJU_RS12255 or CLJU_RS19680.

Genes: CLJU_RS12255, CLJU_RS19680